Cardiolipin Biosynthesis CL(10:0/10:0/a-17:0/i-20:0) (SMP0175652, PW177344)

Organism: Homo sapiens
Category: Metabolic

Summary
Cardiolipin (CL) is an important component of the inner mitochondrial membrane where it constitutes about 20% of the total lipid composition. It is essential for the optimal function of numerous enzymes that are involved in mitochondrial energy metabolism (Wikipedia). Cardiolipin biosynthesis occurs mainly in the mitochondria, but there also exists an alternative synthesis route for CDP-diacylglycerol that takes place in the endoplasmic reticulum. This second route may supplement this pathway. All membrane-localized enzymes are coloured dark green in the image. First, dihydroxyacetone phosphate (or glycerone phosphate) from glycolysis is used by the cytosolic enzyme glycerol-3-phosphate dehydrogenase [NAD(+)] to synthesize sn-glycerol 3-phosphate. Second, the mitochondrial outer membrane enzyme glycerol-3-phosphate acyltransferase esterifies an acyl-group to the sn-1 position of sn-glycerol 3-phosphate to form 1-acyl-sn-glycerol 3-phosphate (lysophosphatidic acid or LPA). Third, the enzyme 1-acyl-sn-glycerol-3-phosphate acyltransferase converts LPA into phosphatidic acid (PA or 1,2-diacyl-sn-glycerol 3-phosphate) by esterifying an acyl-group to the sn-2 position of the glycerol backbone. PA is then transferred to the inner mitochondrial membrane to continue cardiolipin synthesis. Fourth, magnesium-dependent phosphatidate cytidylyltransferase catalyzes the conversion of PA into CDP-diacylglycerol. Fifth, CDP-diacylglycerol--glycerol-3-phosphate 3-phosphatidyltransferase synthesizes phosphatidylglycerophosphate (PGP). Sixth, phosphatidylglycerophosphatase and protein-tyrosine phosphatase dephosphorylates PGP to form phosphatidylglycerol (PG). Last, cardiolipin synthase catalyzes the synthesis of cardiolipin by transferring a phosphatidyl group from a second CDP-diacylglycerol to PG. It requires a divalent metal cation cofactor.

Reactions among these elements
1. Dihydroxyacetone phosphate + NADH => Glycerol 3-phosphate + NAD; enzyme: Glycerol-3-phosphate dehydrogenase [NAD(+)], cytoplasmic (GPD1)
2. Decanoyl-CoA + Glycerol 3-phosphate => Coenzyme A + LysoPA(10:0/0:0); enzyme: Glycerol-3-phosphate acyltransferase (GPAM), glycerol-3-phosphate acyltransferase
3. LysoPA(10:0/0:0) + Decanoyl-CoA => Coenzyme A + PA(10:0/10:0); enzyme: 1-Acyl-sn-glycerol-3-phosphate acyltransferase epsilon

Proteins
Glycerol-3-phosphate dehydrogenase [NAD(+)], cytoplasmic (GPD1, P21695); 1-Acyl-sn-glycerol-3-phosphate acyltransferase epsilon (AGPAT5, Q9NUQ2); Phosphatidate cytidylyltransferase 2 (CDS2, O95674); CDP-diacylglycerol--glycerol-3-phosphate 3-phosphatidyltransferase, mitochondrial (PGS1, Q32NB8); Phosphatidylglycerophosphatase and protein-tyrosine phosphatase 1 (PTPMT1, Q8WUK0); Cardiolipin synthase (CRLS1, Q9UJA2); Glycerol-3-phosphate acyltransferase

Genes in the diagram
GPAM

Metabolites
CDP-DG(10:0/10:0); CDP-DG(a-17:0/i-20:0); Coenzyme A; Cytidine monophosphate; Cytidine triphosphate; Decanoyl-CoA; Dihydroxyacetone phosphate; Glycerol 3-phosphate; Hydrogen Ion; LysoPA(10:0/0:0); NAD; NADH; PA(10:0/10:0); PG(16:0/16:0); PGP(10:0/10:0); Phosphate; Pyrophosphate; Water

References
PMID 16678169, PMID 21173190, PMID 22409430, PMID 18238778, PMID 16460752, PMID 24549054, PMID 7772607, PMID 14702039, PMID 17974005